A KEGG organism pathway
Organism: Chlamydia trachomatis E/Bour (Prokaryotes > Bacteria > Chlamydiota > Chlamydia)
Genes are placed on KEGG's reference pathway by orthology. The organism may not use every step.

## Reaction sequence 1
(1) beta-D-Glucose 6-phosphate => D-Glucono-1,5-lactone 6-phosphate. beta-D-Glucose 6-phosphate + NADP+ <=> D-Glucono-1,5-lactone 6-phosphate + NADPH + H+ (R02736, EC 1.1.1.363, 1.1.1.49). Catalysed by glucose-6-phosphate 1-dehydrogenase: BOUR_00193. Alternatively: beta-D-Glucose 6-phosphate + NAD+ <=> D-Glucono-1,5-lactone 6-phosphate + NADH + H+ (R10907, EC 1.1.1.363). Catalysed by glucose-6-phosphate 1-dehydrogenase: BOUR_00193.
(2) D-Glucono-1,5-lactone 6-phosphate => 6-Phospho-D-gluconate. D-Glucono-1,5-lactone 6-phosphate + H2O <=> 6-Phospho-D-gluconate (R02035, EC 3.1.1.31). Catalysed by 6-phosphogluconolactonase: BOUR_00194.
(3) 6-Phospho-D-gluconate => D-Ribulose 5-phosphate. 6-Phospho-D-gluconate + NADP+ <=> D-Ribulose 5-phosphate + CO2 + NADPH + H+ (R01528, EC 1.1.1.44). Catalysed by 6-phosphogluconate dehydrogenase: BOUR_00067. Alternatively: 6-Phospho-D-gluconate + NAD+ <=> D-Ribulose 5-phosphate + CO2 + NADH + H+ (R10221, EC 1.1.1.343). Catalysed by 6-phosphogluconate dehydrogenase: BOUR_00067.
(4) D-Ribulose 5-phosphate <=> D-Xylulose 5-phosphate (R01529, EC 5.1.3.1). Catalysed by ribulose-phosphate 3-epimerase: BOUR_00125.
(5) From the product of step 3: D-Ribulose 5-phosphate <=> D-Ribose 5-phosphate. D-Ribose 5-phosphate <=> D-Ribulose 5-phosphate (R01056, EC 5.3.1.6). Catalysed by ribose 5-phosphate isomerase A: BOUR_00223.
(6) D-Ribose 5-phosphate + D-Xylulose 5-phosphate <=> Sedoheptulose 7-phosphate + D-Glyceraldehyde 3-phosphate. Sedoheptulose 7-phosphate + D-Glyceraldehyde 3-phosphate <=> D-Ribose 5-phosphate + D-Xylulose 5-phosphate (R01641, EC 2.2.1.1). Catalysed by transketolase: BOUR_00806.
(7) Sedoheptulose 7-phosphate + D-Glyceraldehyde 3-phosphate <=> D-Erythrose 4-phosphate + D-Fructose 6-phosphate (R08575, EC 2.2.1.2). Catalysed by transaldolase: BOUR_00325.
(8) D-Erythrose 4-phosphate + D-Xylulose 5-phosphate <=> D-Fructose 6-phosphate + D-Glyceraldehyde 3-phosphate. D-Fructose 6-phosphate + D-Glyceraldehyde 3-phosphate <=> D-Erythrose 4-phosphate + D-Xylulose 5-phosphate (R01067, EC 2.2.1.1). Catalysed by transketolase: BOUR_00806.
(9) D-Fructose 6-phosphate <=> alpha-D-Glucose 6-phosphate. alpha-D-Glucose 6-phosphate <=> D-Fructose 6-phosphate (R13199, EC 5.3.1.9). Catalysed by glucose-6-phosphate isomerase: BOUR_00402.
(10) alpha-D-Glucose 6-phosphate <=> beta-D-Glucose 6-phosphate (R02739, EC 5.3.1.9). Catalysed by glucose-6-phosphate isomerase: BOUR_00402.

## Reaction sequence 2
(1) Glycerone phosphate <=> D-Glyceraldehyde 3-phosphate. D-Glyceraldehyde 3-phosphate <=> Glycerone phosphate (R01015, EC 5.3.1.1). Catalysed by triosephosphate isomerase (TIM): BOUR_00346.
(2) D-Glyceraldehyde 3-phosphate <=> 3-Phospho-D-glyceroyl phosphate. D-Glyceraldehyde 3-phosphate + Orthophosphate + NAD+ <=> 3-Phospho-D-glyceroyl phosphate + NADH + H+ (R01061, EC 1.2.1.12). Catalysed by glyceraldehyde 3-phosphate dehydrogenase (phosphorylating): BOUR_00541.
(3) 3-Phospho-D-glyceroyl phosphate <=> 3-Phospho-D-glycerate. ATP + 3-Phospho-D-glycerate <=> ADP + 3-Phospho-D-glyceroyl phosphate (R01512, EC 2.7.2.3). Catalysed by phosphoglycerate kinase: BOUR_00741.
(4) 3-Phospho-D-glycerate <=> 2-Phospho-D-glycerate. 2-Phospho-D-glycerate <=> 3-Phospho-D-glycerate (R01518, EC 5.4.2.11). Catalysed by 2,3-bisphosphoglycerate-dependent phosphoglycerate mutase: BOUR_00771.
(5) 2-Phospho-D-glycerate <=> Phosphoenolpyruvate. 2-Phospho-D-glycerate <=> Phosphoenolpyruvate + H2O (R00658, EC 4.2.1.11). Catalysed by enolase 1/2/3: BOUR_00624.
(6) Phosphoenolpyruvate => Pyruvate. ATP + Pyruvate <=> ADP + Phosphoenolpyruvate (R00200, EC 2.7.1.40). Catalysed by pyruvate kinase: BOUR_00351.

## Reaction sequence 3
(1) 2-Oxoglutarate + Enzyme N6-(lipoyl)lysine => [Dihydrolipoyllysine-residue succinyltransferase] S-succinyldihydrolipoyllysine. 2-Oxoglutarate + Thiamin diphosphate <=> 3-Carboxy-1-hydroxypropyl-ThPP + CO2 (R00621, EC 1.2.4.2). Catalysed by 2-oxoglutarate dehydrogenase E1 component: BOUR_00057. Then: 3-Carboxy-1-hydroxypropyl-ThPP + Enzyme N6-(lipoyl)lysine <=> [Dihydrolipoyllysine-residue succinyltransferase] S-succinyldihydrolipoyllysine + Thiamin diphosphate (R03316, EC 1.2.4.2). Catalysed by 2-oxoglutarate dehydrogenase E1 component: BOUR_00057. Alternatively: 2-Oxoglutarate + Enzyme N6-(lipoyl)lysine <=> [Dihydrolipoyllysine-residue succinyltransferase] S-succinyldihydrolipoyllysine + CO2 (R01700, EC 1.2.4.2). Catalysed by 2-oxoglutarate dehydrogenase E1 component: BOUR_00057.
(2) [Dihydrolipoyllysine-residue succinyltransferase] S-succinyldihydrolipoyllysine => Succinyl-CoA + Enzyme N6-(dihydrolipoyl)lysine. Succinyl-CoA + Enzyme N6-(dihydrolipoyl)lysine <=> CoA + [Dihydrolipoyllysine-residue succinyltransferase] S-succinyldihydrolipoyllysine (R02570, EC 2.3.1.61). Catalysed by 2-oxoglutarate dehydrogenase E2 component (dihydrolipoamide succinyltransferase): BOUR_00058, BOUR_00425.
(3) Enzyme N6-(dihydrolipoyl)lysine => Enzyme N6-(lipoyl)lysine. Enzyme N6-(dihydrolipoyl)lysine + NAD+ <=> Enzyme N6-(lipoyl)lysine + NADH + H+ (R07618, EC 1.8.1.4). Catalysed by dihydrolipoyl dehydrogenase: BOUR_00594.
(4) Succinyl-CoA <=> Succinate. ATP + Succinate + CoA <=> ADP + Orthophosphate + Succinyl-CoA (R00405, EC 6.2.1.5). Catalysed by succinyl-CoA synthetase alpha subunit: BOUR_00883; succinyl-CoA synthetase beta subunit: BOUR_00882.
(5) Succinate <=> Fumarate. Quinone + Succinate <=> Hydroquinone + Fumarate (R02164, EC 1.3.5.1). Catalysed by succinate dehydrogenase flavoprotein subunit: BOUR_00629; succinate dehydrogenase iron-sulfur subunit: BOUR_00628; succinate dehydrogenase cytochrome b subunit: BOUR_00631.
(6) Fumarate <=> (S)-Malate. (S)-Malate <=> Fumarate + H2O (R01082, EC 4.2.1.2). Catalysed by fumarate hydratase, class II: BOUR_00918.
(7) (S)-Malate <=> Oxaloacetate. (S)-Malate + NAD+ <=> Oxaloacetate + NADH + H+ (R00342, EC 1.1.1.37). Catalysed by malate dehydrogenase: BOUR_00400.

## Reaction sequence 4 (genes listed for only part of it)
(1) CO2 + D-Ribulose 1,5-bisphosphate => 3-Phospho-D-glycerate. Reaction R00024. No gene is listed for this step.
(2) 3-Phospho-D-glycerate <=> 3-Phospho-D-glyceroyl phosphate. Reaction R01512 (BOUR_00741), as in step 3 of reaction sequence 2.
(3) 3-Phospho-D-glyceroyl phosphate <=> D-Glyceraldehyde 3-phosphate. Reaction R01061 (BOUR_00541), as in step 2 of reaction sequence 2.
(4) D-Glyceraldehyde 3-phosphate <=> Glycerone phosphate. Reaction R01015 (BOUR_00346), as in step 1 of reaction sequence 2.
(5) D-Glyceraldehyde 3-phosphate + Glycerone phosphate <=> D-Fructose 1,6-bisphosphate. D-Fructose 1,6-bisphosphate <=> Glycerone phosphate + D-Glyceraldehyde 3-phosphate (R01068, EC 4.1.2.13). Catalysed by fructose-bisphosphate aldolase, class I: BOUR_00225.
(6) D-Fructose 1,6-bisphosphate => D-Fructose 6-phosphate. Reaction R00762. No gene is listed for this step.
(7) D-Fructose 6-phosphate + D-Glyceraldehyde 3-phosphate <=> D-Erythrose 4-phosphate + D-Xylulose 5-phosphate. Reaction R01067 (BOUR_00806), as in step 8 of reaction sequence 1.
(8) D-Erythrose 4-phosphate + Glycerone phosphate => Sedoheptulose 1,7-bisphosphate. Sedoheptulose 1,7-bisphosphate <=> Glycerone phosphate + D-Erythrose 4-phosphate (R01829, EC 4.1.2.13). Catalysed by fructose-bisphosphate aldolase, class I: BOUR_00225.
(9) From the product of step 7: D-Erythrose 4-phosphate + D-Fructose 6-phosphate <=> Sedoheptulose 7-phosphate + D-Glyceraldehyde 3-phosphate. Reaction R08575 (BOUR_00325), as in step 7 of reaction sequence 1.
(10) From the product of step 8: Sedoheptulose 1,7-bisphosphate => Sedoheptulose 7-phosphate. Reaction R01845. No gene is listed for this step.
(11) Sedoheptulose 7-phosphate + D-Glyceraldehyde 3-phosphate <=> D-Ribose 5-phosphate + D-Xylulose 5-phosphate. Reaction R01641 (BOUR_00806), as in step 6 of reaction sequence 1.
(12) D-Ribose 5-phosphate <=> D-Ribulose 5-phosphate. Reaction R01056 (BOUR_00223), as in step 5 of reaction sequence 1.
(13) From the product of step 11: D-Xylulose 5-phosphate <=> D-Ribulose 5-phosphate. Reaction R01529 (BOUR_00125), as in step 4 of reaction sequence 1.
(14) D-Ribulose 5-phosphate => D-Ribulose 1,5-bisphosphate. Reaction R01523. No gene is listed for this step.

## Further reactions
- Acetyl-CoA => Malonyl-CoA. ATP + Acetyl-CoA + HCO3- <=> ADP + Orthophosphate + Malonyl-CoA (R00742, EC 6.4.1.2). Catalysed by acetyl-CoA carboxylase, biotin carboxylase subunit: BOUR_00128; acetyl-CoA carboxylase carboxyl transferase subunit alpha: BOUR_00277; acetyl-CoA carboxylase carboxyl transferase subunit beta: BOUR_00305; acetyl-CoA carboxylase biotin carboxyl carrier protein: BOUR_00127.
- D-Fructose 6-phosphate => D-Fructose 1,6-bisphosphate. ATP + D-Fructose 6-phosphate <=> ADP + D-Fructose 1,6-bisphosphate (R00756, EC 2.7.1.11). Catalysed by 6-phosphofructokinase 1: BOUR_00213.
- Glycine => L-Serine. 5,10-Methylenetetrahydrofolate + Glycine + H2O <=> Tetrahydrofolate + L-Serine (R00945, EC 2.1.2.1). Catalysed by glycine hydroxymethyltransferase: BOUR_00461.
- Glycine => Ammonia. Glycine + Tetrahydrofolate + NAD+ <=> 5,10-Methylenetetrahydrofolate + Ammonia + CO2 + NADH + H+ (R01221, EC 1.4.1.27). Catalysed by dihydrolipoyl dehydrogenase: BOUR_00594; glycine cleavage system H protein: BOUR_00294.
- 10-Formyltetrahydrofolate => 5,10-Methenyltetrahydrofolate. 5,10-Methenyltetrahydrofolate + H2O <=> 10-Formyltetrahydrofolate + H+ (R01655, EC 3.5.4.9). Catalysed by methylenetetrahydrofolate dehydrogenase (NADP+) / methenyltetrahydrofolate cyclohydrolase: BOUR_00082.
- 5,10-Methenyltetrahydrofolate => 5,10-Methylenetetrahydrofolate. 5,10-Methylenetetrahydrofolate + NADP+ <=> 5,10-Methenyltetrahydrofolate + NADPH (R01220, EC 1.5.1.5). Catalysed by methylenetetrahydrofolate dehydrogenase (NADP+) / methenyltetrahydrofolate cyclohydrolase: BOUR_00082.
- Dihydrolipoylprotein => Lipoylprotein. Dihydrolipoylprotein + NAD+ <=> Lipoylprotein + NADH + H+ (R03815, EC 1.8.1.4). Catalysed by dihydrolipoyl dehydrogenase: BOUR_00594.
- Pyruvate => Acetyl-CoA. Pyruvate + CoA + NAD+ <=> Acetyl-CoA + CO2 + NADH + H+ (R00209, EC 1.2.1.104). Catalysed by pyruvate dehydrogenase E1 component subunit alpha: BOUR_00257; pyruvate dehydrogenase E1 component subunit beta: BOUR_00258; dihydrolipoyl dehydrogenase: BOUR_00594; pyruvate dehydrogenase E2 component (dihydrolipoyllysine-residue acetyltransferase): BOUR_00259.
- 2-Oxoglutarate => Succinyl-CoA. 2-Oxoglutarate + CoA + NAD+ <=> Succinyl-CoA + CO2 + NADH + H+ (R08549, EC 1.2.1.105). Catalysed by 2-oxoglutarate dehydrogenase E1 component: BOUR_00057; dihydrolipoyl dehydrogenase: BOUR_00594; 2-oxoglutarate dehydrogenase E2 component (dihydrolipoamide succinyltransferase): BOUR_00058, BOUR_00425.
- alpha-D-Glucose 6-phosphate <=> beta-D-Fructose 6-phosphate (R02740, EC 5.3.1.9). Catalysed by glucose-6-phosphate isomerase: BOUR_00402.

Name of this pathway: Carbon metabolism - Chlamydia trachomatis E/Bour
KEGG pathway ctrb01200
Class: Pathway map

Carbon metabolism is the most basic aspect of life. This map presents an overall view of central carbon metabolism, where the number of carbons is shown for each compound denoted by a circle, excluding a cofactor (CoA, CoM, THF, or THMPT) that is replaced by an asterisk. The map contains carbon utilization pathways of glycolysis (map00010), pentose phosphate pathway (map00030), and citrate cycle (map00020), and six known carbon fixation pathways (map00710 and map00720) as well as some pathways of methane metabolism (map00680). The six carbon fixation pathways are: (1) reductive pentose phosphate cycle (Calvin cycle) in plants and cyanobacteria that perform oxygenic photosynthesis, (2) reductive citrate cycle in photosynthetic green sulfur bacteria and some chemolithoautotrophs, (3) 3-hydroxypropionate bi-cycle in photosynthetic green nonsulfur bacteria, two variants of 4-hydroxybutyrate pathways in Crenarchaeota called (4) hydroxypropionate-hydroxybutyrate cycle and (5) dicarboxylate-hydroxybutyrate cycle, and (6) reductive acetyl-CoA pathway in methanogenic bacteria.

## Modules complete in this genome
- Citrate cycle, second carbon oxidation, 2-oxoglutarate => oxaloacetate (M00011)
- Glycolysis, core module involving three-carbon compounds (M00002)
- Pentose phosphate pathway (Pentose phosphate cycle) (M00004)
- Pentose phosphate pathway, oxidative phase, glucose-6P => ribulose-5P (M00006)
- Pentose phosphate pathway, non-oxidative phase, fructose-6P => ribose-5P (M00007)
- Pyruvate oxidation, pyruvate => acetyl-CoA (M00307)
